output_orthofinder_from_HS (PaulineGHG/aucomana): chitin degradation to ethanol
Organism: an organism or community that the file does not name
3 reactions and 4 genes.

1. acetate--CoA ligase (ACETATE--COA-LIGASE-RXN)
   CoA + ATP + acetate → acetyl-CoA + diphosphate + AMP  (cytosol)
   Genes: EC042_4440

2. malate synthase G (MALSYN-RXN)
   glyoxylate + acetyl-CoA + H2O → H+ + (S)-malate + CoA  (cytosol)
   Genes: (EC042_3258) or (EC042_4376)

3. malate dehydrogenase (oxaloacetate-decarboxylating) (1.1.1.39-RXN)
   (S)-malate + NAD+ → pyruvate + CO2 + NADH  (cytosol)
   Genes: EC042_1612